bile acid 7beta-dehydroxylation in an organism or community that the file does not name
Subsystem of MJR8396C (wtscott31/megasphaera-mjr8396c-gem), a genome-scale metabolic model of an organism or community that the file does not name. It holds 4 reactions and 3 genes.

- H+ + NADH + 12alpha-Hydroxy-3-oxochola-4,6-dienoate => NAD + 12-alpha-hydroxy-3 oxochol-4-enoate in the cytosol. 3-dehydro-bile acid Δ4,6-reductase (EC 1.3.1.116), encoded by KQ958146_1_10 or KQ958210_1_21.
- H+ + NADH + 12-alpha-hydroxy-3 oxochol-4-enoate => NAD + (5beta,12alpha)-12-hydroxy-3-oxocholan-24-oate in the cytosol. rxn43871_c0 (EC 1.3.1.114), encoded by KQ958179_1_71.
- H+ + NADH + 3-oxochol-4,6-dienoate-c0 => NAD + 3-oxochol-4-en-24-oate-c0 in the cytosol. 3-dehydro-bile acid Δ4,6-reductase (EC 1.3.1.116), encoded by KQ958146_1_10 or KQ958210_1_21.
- H+ + NADH + 3-oxochol-4-en-24-oate-c0 => NAD + 3-Oxo-5beta-cholanate in the cytosol. 3-dehydro-bile acid Δ4,6-reductase (EC 1.3.1.114), encoded by KQ958179_1_71.